Membrane bioenergetics in an organism or community that the file does not name
Subsystem of lane122s000606_bin.2.s (franciscozorrilla/soil_auxo), a genome-scale metabolic model of an organism or community that the file does not name. It holds 3 reactions and 2 genes.
The model file names no subsystems; reactions are grouped by the subsystem or pathway that their identifiers have in BiGG, VMH, KEGG or MetaCyc, so a group may be only a fragment of its pathway.

- FMN C17H19N4O9P + H+ + NADPH => Flavin mononucleotide reduced C17H21N4O9P + NADP+ in the cytosol. FMN reductase  NADPH dependent, no gene assigned.
- H+ + Menaquinone 7 + NADH => Menaquinol 7 + NAD+ in the cytosol. NADH dehydrogenase  Menaquinone 7  no proton, encoded by NODE_1025_length_1522_cov_1_880277_1.
- 2 H+ [cytosol] + Menaquinol 7 [cytosol] + Nitrate [cytosol] => H2O [cytosol] + 2 H+ [extracellular space] + Menaquinone 7 [cytosol] + Nitrite [cytosol]. Nitrate reductase, encoded by NODE_6_length_15502_cov_2_011021_3.

Genes: NODE_1025_length_1522_cov_1_880277_1, NODE_6_length_15502_cov_2_011021_3